Nitrosomonas_0 (cgj-tang/MAMBO_MCMC_run): Arginine and proline metabolism
Organism: Nitrosomonas europaea ATCC 19718
21 reactions and 19 genes.
The model file names no subsystems; reactions are grouped by the subsystem or pathway that their identifiers have in BiGG, VMH, KEGG or MetaCyc, so a group may be only a fragment of its pathway.

reaction | equation | compartment | EC | gene rule | PMID
Creatinine iminohydrolase | H2O + H+ + Creatinine ⇌ NH3 + N-Methylhydantoin | cytosol_0 | 3.5.4.1, 3.5.4.21 | fig|228410.6.peg.2870 | -
1-Pyrroline-4-hydroxy-2-carboxylate aminohydrolase (decyclizing) | NH3 + 2,5-Dioxopentanoate → H2O + H+ + 1-Pyrroline-4-hydroxy-2-carboxylate | cytosol_0 | 3.5.4.22 | fig|228410.6.peg.890 | -
gamma-glutamyl-gamma aminobutyric acid dehydrogenase | H2O + NADP + gamma-glutamyl-gamma-butyraldehyde → NADPH + 2 H+ + gamma-Glutamyl-GABA | cytosol_0 | 1.2.1.- | fig|228410.6.peg.775 | -
N2-Acetyl-L-ornithine:2-oxoglutarate aminotransferase | 2-Oxoglutarate + N-Acetylornithine ⇌ L-Glutamate + 2-Acetamido-5-oxopentanoate | cytosol_0 | 2.6.1.11 | fig|228410.6.peg.1617 | -
ATP:L-glutamate 5-phosphotransferase | ATP + L-Glutamate ⇌ ADP + L-Glutamyl 5-phosphate | cytosol_0 | 2.7.2.11 | fig|228410.6.peg.1439 | -
L glutamate 5 semialdehyde NADP 5 oxidoreductase phosphorylating | NADPH + H+ + L-Glutamyl 5-phosphate → NADP + Phosphate + L-Glutamate5-semialdehyde | cytosol_0 | 1.2.1.41 | fig|228410.6.peg.2427 | -
L-glutamate 5-semialdehyde dehydratase (spontaneous) | L-Glutamate5-semialdehyde → H2O + H+ + 1-Pyrroline-5-carboxylate | cytosol_0 | - | unknown gene | -
L-Proline:NADP+ 5-oxidoreductase | NADP + L-Proline ⇌ NADPH + 2 H+ + 1-Pyrroline-5-carboxylate | cytosol_0 | 1.5.1.2 | fig|228410.6.peg.436 | -
L-Proline:NAD+ 5-oxidoreductase | NAD + L-Proline ⇌ NADH + 2 H+ + 1-Pyrroline-5-carboxylate | cytosol_0 | 1.5.1.2 | fig|228410.6.peg.436 | -
Acetyl-CoA:L-glutamate N-acetyltransferase | Acetyl-CoA + L-Glutamate → CoA + H+ + N-Acetyl-L-glutamate | cytosol_0 | 2.3.1.1 | (fig|228410.6.peg.2484) or (fig|228410.6.peg.871) | -
N2-Acetyl-L-ornithine:L-glutamate N-acetyltransferase | L-Glutamate + N-Acetylornithine ⇌ Ornithine + N-Acetyl-L-glutamate | cytosol_0 | 2.3.1.35 | fig|228410.6.peg.2484 | -
L ornithine carboxy lyase putrescine forming | Ornithine + H+ → CO2 + Putrescine | cytosol_0 | 4.1.1.17 | (fig|228410.6.peg.2196) or (fig|228410.6.peg.1248) | -
L Arginine 4 aminobutanoate amidinotransferase | L-Arginine + GABA ⇌ Ornithine + 4-Guanidinobutanoate | cytosol_0 | 2.1.4.1 | fig|228410.6.peg.2403 | -
Carbamoyl-phosphate:L-ornithine carbamoyltransferase | Ornithine + Carbamoylphosphate → Phosphate + H+ + Citrulline | cytosol_0 | 2.1.3.3 | fig|228410.6.peg.1616 | -
ATP:N-acetyl-L-glutamate 5-phosphotransferase | ATP + N-Acetyl-L-glutamate ⇌ ADP + n-acetylglutamyl-phosphate | cytosol_0 | 2.7.2.8 | (fig|228410.6.peg.1117) or (fig|228410.6.peg.1117) | -
N acetyl L glutamate 5 semialdehyde NADP 5 oxidoreductase phosphrylating | NADPH + H+ + n-acetylglutamyl-phosphate → NADP + Phosphate + 2-Acetamido-5-oxopentanoate | cytosol_0 | 1.2.1.38 | fig|228410.6.peg.1663 | -
carbamoyl-phosphate:N2-acetyl-L-ornithine carbamoyltransferase | Carbamoylphosphate + N-Acetylornithine → Phosphate + H+ + N-Acetyl-L-citrulline | cytosol_0 | 2.1.3.9 | fig|228410.6.peg.366 | -
Agmatine amidinohydrolase | H2O + Agmatine → Urea + Putrescine | cytosol_0 | 3.5.3.11 | fig|228410.6.peg.1270 | -
Urea:carbon-dioxide ligase (ADP-forming) | ATP + Urea + H2CO3 → ADP + Phosphate + H+ + Allophanate | cytosol_0 | 6.3.4.6 | (fig|228410.6.peg.2710) or (fig|228410.6.peg.2705) | -
4-aminobutanal:NAD+ 1-oxidoreductase | H2O + NAD + 4-Aminobutanal → NADH + 2 H+ + GABA | cytosol_0 | 1.2.1.-, 1.2.1.19, 1.2.1.3 | fig|228410.6.peg.775 | -
rxn05126 | H2O + NAD + gamma-glutamyl-gamma-butyraldehyde → NADH + 2 H+ + gamma-Glutamyl-GABA | cytosol_0 | 1.2.1.- | fig|228410.6.peg.775 | -

Genes: fig|228410.6.peg.1439, fig|228410.6.peg.2484, fig|228410.6.peg.871, fig|228410.6.peg.2870, fig|228410.6.peg.2196, fig|228410.6.peg.1248, fig|228410.6.peg.890, fig|228410.6.peg.775, fig|228410.6.peg.1617, fig|228410.6.peg.1117, fig|228410.6.peg.436, fig|228410.6.peg.366, fig|228410.6.peg.1270, fig|228410.6.peg.2403, fig|228410.6.peg.2427, fig|228410.6.peg.1663, fig|228410.6.peg.1616, fig|228410.6.peg.2710, fig|228410.6.peg.2705